Fatty Acid Degradation in Desulforamulus reducens
Subsystem of 59610.0 (lanl/friendlyNets), a genome-scale metabolic model of Desulforamulus reducens. It holds 9 reactions and 11 genes.
The model file names no subsystems; reactions are grouped by the subsystem or pathway that their identifiers have in BiGG, VMH, KEGG or MetaCyc, so a group may be only a fragment of its pathway.

- Octanoyl-CoA + FAD + H+ ⇌ (2E)-Octenoyl-CoA + FADH2 in the cytosol. Octanoyl-CoA:oxygen 2-oxidoreductase (EC 1.3.3.6, 1.3.99.-, 1.3.99.13), encoded by ABO50020.1 or ABO50307.1 or ABO48950.1.
- NAD + (S)-3-Hydroxybutyryl-CoA ⇌ NADH + H+ + Acetoacetyl-CoA in the cytosol. (S)-3-Hydroxybutanoyl-CoA:NAD+ oxidoreductase (EC 1.1.1.211, 1.1.1.35), encoded by ABO50412.1 or ABO50023.1 or ABO48895.1 or ABO50297.1.
- 2 Acetyl-CoA ⇌ CoA + Acetoacetyl-CoA in the cytosol. Acetyl-CoA:acetyl-CoA C-acetyltransferase (EC 2.3.1.9), encoded by ABO50309.1 or ABO48948.1 or ABO50021.1 or ABO50414.1 or ABO50414.1 or ABO50021.1.
- Lauroyl-CoA + FAD + H+ ⇌ (2E)-Dodecenoyl-CoA + FADH2 in the cytosol. Lauroyl-CoA:(acceptor) 2,3-oxidoreductase (EC 1.3.3.6, 1.3.99.-, 1.3.99.13), encoded by ABO50020.1 or ABO50307.1 or ABO48950.1.
- Decanoyl-CoA + FAD + H+ ⇌ FADH2 + (2E)-Decenoyl-CoA in the cytosol. Decanoyl-CoA:(acceptor) 2,3-oxidoreductase (EC 1.3.3.6, 1.3.99.-, 1.3.99.13), encoded by ABO50020.1 or ABO50307.1 or ABO48950.1.
- FAD + H+ + Palmitoyl-CoA ⇌ FADH2 + (2E)-Hexadecenoyl-CoA in the cytosol. Palmitoyl-CoA:oxygen 2-oxidoreductase (EC 1.3.3.6, 1.3.8.9, 1.3.99.-), encoded by ABO50020.1 or ABO50307.1 or ABO48950.1.
- FAD + H+ + Hexanoyl-CoA ⇌ (2E)-Hexenoyl-CoA + FADH2 in the cytosol. Hexanoyl-CoA:(acceptor) 2,3-oxidoreductase (EC 1.3.3.6, 1.3.8.1, 1.3.99.-), encoded by ABO50020.1 or ABO50307.1 or ABO48950.1.
- (S)-3-Hydroxybutyryl-CoA ⇌ H2O + Crotonyl-CoA in the cytosol. (S)-3-Hydroxybutanoyl-CoA hydro-lyase (EC 4.2.1.-, 4.2.1.17, 4.2.1.55), encoded by ABO50297.1.
- Crotonyl-CoA + FADH2 → Butyryl-CoA + FAD + H+ in the cytosol. Butanoyl-CoA:oxygen 2-oxidoreductase (EC 1.3.3.6, 1.3.8.1, 1.3.99.-), encoded by ABO50020.1 or ABO50307.1 or ABO48950.1.